A KEGG organism pathway
Organism: Marinobacter sp. JH2 (Prokaryotes > Bacteria > other Gammaproteobacteria > Marinobacter) (part 1 of 2)
Genes are placed on KEGG's reference pathway by orthology. The organism may not use every step.

Reaction sequence 1:
Step 1: L-Glutamate => L-Glutamyl-tRNA(Glu). tRNA(Glu) + L-Glutamate + ATP <=> L-Glutamyl-tRNA(Glu) + Diphosphate + AMP (R05578, EC 6.1.1.17). Catalysed by glutamyl-tRNA synthetase: gltX (MARI_15560).
Step 2: L-Glutamyl-tRNA(Glu) => (S)-4-Amino-5-oxopentanoate. L-Glutamyl-tRNA(Glu) + NADPH + H+ <=> (S)-4-Amino-5-oxopentanoate + tRNA(Glu) + NADP+ (R04109, EC 1.2.1.70). Catalysed by glutamyl-tRNA reductase: hemA (MARI_20530).
Step 3: (S)-4-Amino-5-oxopentanoate => 5-Aminolevulinate. 5-Aminolevulinate <=> (S)-4-Amino-5-oxopentanoate (R02272, EC 5.4.3.8). Catalysed by glutamate-1-semialdehyde 2,1-aminomutase: hemL (MARI_23540).
Step 4: 5-Aminolevulinate => Porphobilinogen. 2 5-Aminolevulinate <=> Porphobilinogen + 2 H2O (R00036, EC 4.2.1.24). Catalysed by porphobilinogen synthase: hemB (MARI_30700).
Step 5: Porphobilinogen => Hydroxymethylbilane. 4 Porphobilinogen + H2O <=> Hydroxymethylbilane + 4 Ammonia (R00084, EC 2.5.1.61). Catalysed by hydroxymethylbilane synthase: hemC (MARI_24510).
Step 6: Hydroxymethylbilane => Uroporphyrinogen III. Hydroxymethylbilane <=> Uroporphyrinogen III + H2O (R03165, EC 4.2.1.75). Catalysed by uroporphyrinogen-III synthase: hemD (MARI_24520).
Step 7: Uroporphyrinogen III => Coproporphyrinogen III. Uroporphyrinogen III <=> Coproporphyrinogen III + 4 CO2 (R03197, EC 4.1.1.37). Catalysed by uroporphyrinogen decarboxylase: hemE (MARI_22210).
Step 8: Coproporphyrinogen III => Protoporphyrinogen IX. Coproporphyrinogen III + Oxygen <=> Protoporphyrinogen IX + 2 CO2 + 2 H2O (R03220, EC 1.3.3.3). Catalysed by coproporphyrinogen III oxidase: hemF (MARI_27510). Alternatively: Coproporphyrinogen III + 2 S-Adenosyl-L-methionine <=> Protoporphyrinogen IX + 2 CO2 + 2 L-Methionine + 2 5'-Deoxyadenosine (R06895, EC 1.3.98.3). Catalysed by oxygen-independent coproporphyrinogen III oxidase: hemN_1 (MARI_00620).
Step 9: Protoporphyrinogen IX => Protoporphyrin. Protoporphyrinogen IX + 3 Acceptor <=> Protoporphyrin + 3 Reduced acceptor (R12605, EC 1.3.99.-). Catalysed by protoporphyrinogen IX oxidase: MARI_23510.
Step 10: Protoporphyrin => Heme. Protoporphyrin + Fe2+ <=> Heme + 2 H+ (R00310, EC 4.98.1.1). Catalysed by protoporphyrin/coproporphyrin ferrochelatase: hemH (MARI_11580).

Reaction sequence 2:
Step 1: Cob(II)yrinate a,c diamide => Adenosyl cobyrinate a,c diamide. 2 ATP + 2 Cob(II)yrinate a,c diamide + [Reduced NADPH---hemoprotein reductase] <=> 2 Triphosphate + 2 Adenosyl cobyrinate a,c diamide + [Oxidized NADPH---hemoprotein reductase] (R12184, EC 2.5.1.17). Catalysed by cob(I)alamin adenosyltransferase: cobO_1 (MARI_07420); cob(I)alamin adenosyltransferase: cobO_2 (MARI_26170).
Step 2: Adenosyl cobyrinate a,c diamide => Adenosyl cobyrinate hexaamide. Adenosyl cobyrinate a,c diamide + 4 L-Glutamine + 4 ATP + 4 H2O <=> Adenosyl cobyrinate hexaamide + 4 L-Glutamate + 4 Orthophosphate + 4 ADP (R05225, EC 6.3.5.10). Catalysed by adenosylcobyric acid synthase: cobQ (MARI_26160).
Step 3: Adenosyl cobyrinate hexaamide => Adenosyl cobinamide. ATP + Adenosyl cobyrinate hexaamide + (R)-1-Aminopropan-2-ol <=> ADP + Orthophosphate + Adenosyl cobinamide (R07302, EC 6.3.1.10). Catalysed by cobalamin biosynthesis protein CobC: hisC_3 (MARI_26230); adenosylcobinamide-phosphate synthase: cobD (MARI_26240).
Step 4: Adenosyl cobinamide => Adenosyl cobinamide phosphate. Adenosyl cobinamide + ATP <=> Adenosyl cobinamide phosphate + ADP (R05221, EC 2.7.1.156). Catalysed by adenosylcobinamide kinase / adenosylcobinamide-phosphate guanylyltransferase: cobP (MARI_26270). Alternatively: Adenosyl cobinamide + GTP <=> Adenosyl cobinamide phosphate + GDP (R06558, EC 2.7.1.156). Catalysed by adenosylcobinamide kinase / adenosylcobinamide-phosphate guanylyltransferase: cobP.
  Alternative to steps 3-4: Adenosyl cobyrinate hexaamide => Adenosyl cobinamide phosphate. Adenosyl cobyrinate hexaamide + D-1-Aminopropan-2-ol O-phosphate + ATP <=> Adenosyl cobinamide phosphate + ADP + Orthophosphate (R06529, EC 6.3.1.10). Catalysed by cobalamin biosynthesis protein CobC: hisC_3; adenosylcobinamide-phosphate synthase: cobD.
Step 5: Adenosyl cobinamide phosphate => Adenosine-GDP-cobinamide. Adenosyl cobinamide phosphate + GTP <=> Adenosine-GDP-cobinamide + Diphosphate (R05222, EC 2.7.7.62). Catalysed by adenosylcobinamide kinase / adenosylcobinamide-phosphate guanylyltransferase: cobP.
Step 6: New starting compound: Dimethylbenzimidazole => N1-(5-Phospho-alpha-D-ribosyl)-5,6-dimethylbenzimidazole. Nicotinate D-ribonucleotide + Dimethylbenzimidazole <=> Nicotinate + N1-(5-Phospho-alpha-D-ribosyl)-5,6-dimethylbenzimidazole + H+ (R04148, EC 2.4.2.21). Catalysed by nicotinate-nucleotide--dimethylbenzimidazole phosphoribosyltransferase: cobT (MARI_26250).
Step 7: N1-(5-Phospho-alpha-D-ribosyl)-5,6-dimethylbenzimidazole => alpha-Ribazole. N1-(5-Phospho-alpha-D-ribosyl)-5,6-dimethylbenzimidazole + H2O <=> alpha-Ribazole + Orthophosphate (R04594, EC 3.1.3.73). Catalysed by alpha-ribazole phosphatase: MARI_26260.
Step 8: Adenosine-GDP-cobinamide + alpha-Ribazole => Cobamide coenzyme. Cobamide coenzyme + GMP <=> Adenosine-GDP-cobinamide + alpha-Ribazole (R05223, EC 2.7.8.26). Catalysed by adenosylcobinamide-GDP ribazoletransferase: cobS (MARI_26000).

Reaction sequence 3:
Step 1: Malonyl-[acyl-carrier protein] => Malonyl-[acp] methyl ester. S-Adenosyl-L-methionine + Malonyl-[acyl-carrier protein] <=> S-Adenosyl-L-homocysteine + Malonyl-[acp] methyl ester (R09543, EC 2.1.1.197). Catalysed by malonyl-CoA O-methyltransferase: bioC (MARI_03470).
Step 2: Malonyl-[acp] methyl ester => 3-Ketoglutaryl-[acp] methyl ester. Malonyl-[acp] methyl ester + Malonyl-[acyl-carrier protein] <=> 3-Ketoglutaryl-[acp] methyl ester + CO2 + Acyl-carrier protein (R10115, EC 2.3.1.179, 2.3.1.41). Catalysed by 3-oxoacyl-[acyl-carrier-protein] synthase I: fabB (MARI_00290); 3-oxoacyl-[acyl-carrier-protein] synthase II: fabF (MARI_15270).
Step 3: 3-Ketoglutaryl-[acp] methyl ester => 3-Hydroxyglutaryl-[acp] methyl ester. 3-Ketoglutaryl-[acp] methyl ester + NADPH + H+ <=> 3-Hydroxyglutaryl-[acp] methyl ester + NADP+ (R10116, EC 1.1.1.100). Catalysed by 3-oxoacyl-[acyl-carrier protein] reductase: fabG_1 (MARI_15290), MARI_16800, fabG_2 (MARI_17060).
Step 4: 3-Hydroxyglutaryl-[acp] methyl ester => Enoylglutaryl-[acp] methyl ester. 3-Hydroxyglutaryl-[acp] methyl ester <=> Enoylglutaryl-[acp] methyl ester + H2O (R10117, EC 4.2.1.59). Catalysed by 3-hydroxyacyl-[acyl-carrier-protein] dehydratase: fabZ (MARI_05270).
Step 5: Enoylglutaryl-[acp] methyl ester => Glutaryl-[acp] methyl ester. Enoylglutaryl-[acp] methyl ester + NADPH + H+ <=> Glutaryl-[acp] methyl ester + NADP+ (R10118, EC 1.3.1.10). Catalysed by enoyl-[acyl-carrier protein] reductase I: fabI (MARI_12150).
Step 6: Glutaryl-[acp] methyl ester => 3-Ketopimeloyl-[acp] methyl ester. Glutaryl-[acp] methyl ester + Malonyl-[acyl-carrier protein] <=> 3-Ketopimeloyl-[acp] methyl ester + CO2 + Acyl-carrier protein (R10119, EC 2.3.1.179, 2.3.1.41). Catalysed by 3-oxoacyl-[acyl-carrier-protein] synthase I: fabB; 3-oxoacyl-[acyl-carrier-protein] synthase II: fabF.
Step 7: 3-Ketopimeloyl-[acp] methyl ester => 3-Hydroxypimeloyl-[acp] methyl ester. 3-Ketopimeloyl-[acp] methyl ester + NADPH + H+ <=> 3-Hydroxypimeloyl-[acp] methyl ester + NADP+ (R10120, EC 1.1.1.100). Catalysed by 3-oxoacyl-[acyl-carrier protein] reductase: fabG_1, MARI_16800, fabG_2.
Step 8: 3-Hydroxypimeloyl-[acp] methyl ester => Enoylpimeloyl-[acp] methyl ester. 3-Hydroxypimeloyl-[acp] methyl ester <=> Enoylpimeloyl-[acp] methyl ester + H2O (R10121, EC 4.2.1.59). Catalysed by 3-hydroxyacyl-[acyl-carrier-protein] dehydratase: fabZ.
Step 9: Enoylpimeloyl-[acp] methyl ester => Pimeloyl-[acyl-carrier protein] methyl ester. Enoylpimeloyl-[acp] methyl ester + NADPH + H+ <=> Pimeloyl-[acyl-carrier protein] methyl ester + NADP+ (R10122, EC 1.3.1.10). Catalysed by enoyl-[acyl-carrier protein] reductase I: fabI.
Step 10: Pimeloyl-[acyl-carrier protein] methyl ester => Pimeloyl-[acyl-carrier protein]. Pimeloyl-[acyl-carrier protein] methyl ester + H2O <=> Pimeloyl-[acyl-carrier protein] + Methanol (R09725, EC 3.1.1.85). Catalysed by pimeloyl-[acyl-carrier protein] methyl ester esterase: MARI_05680.

Reaction sequence 4:
Step 1: Chorismate <=> 4-Hydroxybenzoate. 4-Hydroxybenzoate + Pyruvate <=> Chorismate (R01302, EC 4.1.3.40). Catalysed by chorismate lyase: ubiC (MARI_30560).
Step 2: 4-Hydroxybenzoate + all-trans-Polyprenyl diphosphate => 4-Hydroxy-3-polyprenylbenzoate. all-trans-Polyprenyl diphosphate + 4-Hydroxybenzoate <=> 4-Hydroxy-3-polyprenylbenzoate + Diphosphate (R05000, EC 2.5.1.39). Catalysed by 4-hydroxybenzoate polyprenyltransferase: ubiA (MARI_30550).
Step 3: 4-Hydroxy-3-polyprenylbenzoate => 2-Polyprenylphenol. 2-Polyprenylphenol + CO2 <=> 4-Hydroxy-3-polyprenylbenzoate (R04985, EC 4.1.1.98). Catalysed by 4-hydroxy-3-polyprenylbenzoate decarboxylase: ubiD (MARI_24560); flavin prenyltransferase: ubiX (MARI_20930).
Step 4: 2-Polyprenylphenol => 2-Polyprenyl-6-hydroxyphenol. 2-Polyprenylphenol + NADPH + H+ + Oxygen <=> 2-Polyprenyl-6-hydroxyphenol + NADP+ + H2O (R08768, EC 1.14.13.240). Catalysed by 2-polyprenylphenol 6-hydroxylase: ubiI (MARI_32250).
Step 5: 2-Polyprenyl-6-hydroxyphenol => 2-Polyprenyl-6-methoxyphenol. 2-Polyprenyl-6-hydroxyphenol + S-Adenosyl-L-methionine <=> 2-Polyprenyl-6-methoxyphenol + S-Adenosyl-L-homocysteine (R08769, EC 2.1.1.222). Catalysed by 2-polyprenyl-6-hydroxyphenyl methylase / 3-demethylubiquinone-9 3-methyltransferase: ubiG (MARI_06600).
Step 6: 2-Polyprenyl-6-methoxyphenol => 2-Methoxy-6-all-trans-polyprenyl-1,4-benzoquinol. 2-Polyprenyl-6-methoxyphenol + Oxygen <=> 2-Methoxy-6-all-trans-polyprenyl-1,4-benzoquinol + H2O (R12658, EC 1.14.13.-). Catalysed by 2-octaprenyl-6-methoxyphenol hydroxylase: ubiH (MARI_32240).
Step 7: 2-Methoxy-6-all-trans-polyprenyl-1,4-benzoquinol => 5-Methoxy-2-methyl-3-(all-trans-polyprenyl)benzene-1,4-diol. S-Adenosyl-L-methionine + 2-Methoxy-6-all-trans-polyprenyl-1,4-benzoquinol <=> S-Adenosyl-L-homocysteine + 5-Methoxy-2-methyl-3-(all-trans-polyprenyl)benzene-1,4-diol (R09737, EC 2.1.1.201). Catalysed by demethylmenaquinone methyltransferase / 2-methoxy-6-polyprenyl-1,4-benzoquinol methylase: ubiE (MARI_32360).
Step 8: 5-Methoxy-2-methyl-3-(all-trans-polyprenyl)benzene-1,4-diol => 3-Demethylubiquinol. 5-Methoxy-2-methyl-3-(all-trans-polyprenyl)benzene-1,4-diol + Reduced acceptor + Oxygen <=> 3-Demethylubiquinol + Acceptor + H2O (R12067, EC 1.14.99.60). Catalysed by 3-demethoxyubiquinol 3-hydroxylase: ubiF (MARI_30350).
Step 9: 3-Demethylubiquinol => Ubiquinol. S-Adenosyl-L-methionine + 3-Demethylubiquinol <=> S-Adenosyl-L-homocysteine + Ubiquinol (R12657, EC 2.1.1.64). Catalysed by 2-polyprenyl-6-hydroxyphenyl methylase / 3-demethylubiquinone-9 3-methyltransferase: ubiG.

Reaction sequence 5:
Step 1: L-Glutamyl-tRNA(Glu) => (S)-4-Amino-5-oxopentanoate. Reaction R04109 (hemA), as in step 2 of reaction sequence 1.
Step 2: (S)-4-Amino-5-oxopentanoate => 5-Aminolevulinate. Reaction R02272 (hemL), as in step 3 of reaction sequence 1.
Step 3: 5-Aminolevulinate => Porphobilinogen. Reaction R00036 (hemB), as in step 4 of reaction sequence 1.
Step 4: Porphobilinogen => Hydroxymethylbilane. Reaction R00084 (hemC), as in step 5 of reaction sequence 1.
Step 5: Hydroxymethylbilane => Uroporphyrinogen III. Reaction R03165 (hemD), as in step 6 of reaction sequence 1.
Step 6: Uroporphyrinogen III => Precorrin 2. 2 S-Adenosyl-L-methionine + Uroporphyrinogen III <=> 2 S-Adenosyl-L-homocysteine + Precorrin 2 (R03194, EC 2.1.1.107). Catalysed by uroporphyrin-III C-methyltransferase / precorrin-2 dehydrogenase / sirohydrochlorin ferrochelatase: cysG_1 (MARI_00410); uroporphyrin-III C-methyltransferase: cysG_2 (MARI_12190); uroporphyrin-III C-methyltransferase: MARI_24530.
Step 7: Precorrin 2 => Sirohydrochlorin. Precorrin 2 + NAD+ <=> Sirohydrochlorin + NADH + H+ (R03947, EC 1.3.1.76). Catalysed by uroporphyrin-III C-methyltransferase / precorrin-2 dehydrogenase / sirohydrochlorin ferrochelatase: cysG_1.
Step 8: Sirohydrochlorin => Siroheme. Siroheme + 2 H+ <=> Fe2+ + Sirohydrochlorin (R02864, EC 4.99.1.4). Catalysed by uroporphyrin-III C-methyltransferase / precorrin-2 dehydrogenase / sirohydrochlorin ferrochelatase: cysG_1.

Reaction sequence 6:
Step 1: Chorismate <=> 4-Hydroxybenzoate. Reaction R01302 (ubiC), as in step 1 of reaction sequence 4.
Step 2: 4-Hydroxybenzoate + all-trans-Polyprenyl diphosphate => 4-Hydroxy-3-polyprenylbenzoate. Reaction R05000 (ubiA), as in step 2 of reaction sequence 4.
Step 3: 4-Hydroxy-3-polyprenylbenzoate => 2-Polyprenylphenol. Reaction R04985 (ubiD, ubiX), as in step 3 of reaction sequence 4.
Step 4: 2-Polyprenylphenol => 2-Polyprenyl-6-hydroxyphenol. 2-Polyprenylphenol + Prephenate + Acceptor <=> 2-Polyprenyl-6-hydroxyphenol + Phenylpyruvate + CO2 + Reduced acceptor (R13439, EC 1.97.1.15). Catalysed by 2-(all-trans-polyprenyl)phenol 6-hydroxylase (prephenate) UbiU: yhbU (MARI_00660); 2-(all-trans-polyprenyl)phenol 6-hydroxylase (prephenate) UbiV: MARI_00670.
Step 5: 2-Polyprenyl-6-hydroxyphenol => 2-Polyprenyl-6-methoxyphenol. Reaction R08769 (ubiG), as in step 5 of reaction sequence 4.
Step 6: 2-Polyprenyl-6-methoxyphenol => 2-Methoxy-6-all-trans-polyprenyl-1,4-benzoquinol. 2-Polyprenyl-6-methoxyphenol + Prephenate + Acceptor <=> 2-Methoxy-6-all-trans-polyprenyl-1,4-benzoquinol + Phenylpyruvate + CO2 + Reduced acceptor (R13440, EC 1.97.1.15). Catalysed by 2-(all-trans-polyprenyl)phenol 6-hydroxylase (prephenate) UbiU: yhbU; 2-(all-trans-polyprenyl)phenol 6-hydroxylase (prephenate) UbiV: MARI_00670.
Step 7: 2-Methoxy-6-all-trans-polyprenyl-1,4-benzoquinol => 5-Methoxy-2-methyl-3-(all-trans-polyprenyl)benzene-1,4-diol. Reaction R09737 (ubiE), as in step 7 of reaction sequence 4.
Step 8: 5-Methoxy-2-methyl-3-(all-trans-polyprenyl)benzene-1,4-diol => 3-Demethylubiquinol. 5-Methoxy-2-methyl-3-(all-trans-polyprenyl)benzene-1,4-diol + Prephenate + Acceptor <=> 3-Demethylubiquinol + Phenylpyruvate + CO2 + Reduced acceptor (R13441, EC 1.97.1.15). Catalysed by 2-(all-trans-polyprenyl)phenol 6-hydroxylase (prephenate) UbiU: yhbU; 2-(all-trans-polyprenyl)phenol 6-hydroxylase (prephenate) UbiV: MARI_00670.
Step 9: 3-Demethylubiquinol => Ubiquinol. Reaction R12657 (ubiG), as in step 9 of reaction sequence 4.

Reaction sequence 7 (genes listed for only part of it):
Step 1: GTP => Formamidopyrimidine nucleoside triphosphate. GTP + H2O <=> Formamidopyrimidine nucleoside triphosphate (R00428, EC 3.5.4.16). Catalysed by GTP cyclohydrolase IA: folE (MARI_28990).
Step 2: Formamidopyrimidine nucleoside triphosphate => 2,5-Diaminopyrimidine nucleoside triphosphate. Formamidopyrimidine nucleoside triphosphate + H2O <=> 2,5-Diaminopyrimidine nucleoside triphosphate + Formate (R05046, EC 3.5.4.16). Catalysed by GTP cyclohydrolase IA: folE.
Step 3: 2,5-Diaminopyrimidine nucleoside triphosphate <=> 2,5-Diamino-6-(5'-triphosphoryl-3',4'-trihydroxy-2'-oxopentyl)-amino-4-oxopyrimidine (R05048, EC 3.5.4.16). Catalysed by GTP cyclohydrolase IA: folE.
Step 4: 2,5-Diamino-6-(5'-triphosphoryl-3',4'-trihydroxy-2'-oxopentyl)-amino-4-oxopyrimidine => 7,8-Dihydroneopterin 3'-triphosphate. 7,8-Dihydroneopterin 3'-triphosphate + H2O <=> 2,5-Diamino-6-(5'-triphosphoryl-3',4'-trihydroxy-2'-oxopentyl)-amino-4-oxopyrimidine (R04639, EC 3.5.4.16). Catalysed by GTP cyclohydrolase IA: folE.
Step 5: 7,8-Dihydroneopterin 3'-triphosphate => Dihydroneopterin phosphate. Reaction R04638. No gene is listed for this step.
Step 6: Dihydroneopterin phosphate => 7,8-Dihydroneopterin. Reaction R04621. No gene is listed for this step.
  Alternative to steps 5-6: 7,8-Dihydroneopterin 3'-triphosphate => 7,8-Dihydroneopterin. 7,8-Dihydroneopterin 3'-triphosphate + 3 H2O <=> 7,8-Dihydroneopterin + 3 Orthophosphate (R04620, EC 3.1.3.1). Catalysed by alkaline phosphatase D: pld (MARI_05730).
Step 7: 7,8-Dihydroneopterin => 6-(Hydroxymethyl)-7,8-dihydropterin. 7,8-Dihydroneopterin <=> Glycolaldehyde + 6-(Hydroxymethyl)-7,8-dihydropterin (R03504, EC 4.1.2.25). Catalysed by 7,8-dihydroneopterin aldolase/epimerase/oxygenase: folB (MARI_23710).
Step 8: 6-(Hydroxymethyl)-7,8-dihydropterin => 6-Hydroxymethyl-7,8-dihydropterin diphosphate. ATP + 6-(Hydroxymethyl)-7,8-dihydropterin <=> AMP + 6-Hydroxymethyl-7,8-dihydropterin diphosphate (R03503, EC 2.7.6.3). Catalysed by 2-amino-4-hydroxy-6-hydroxymethyldihydropteridine diphosphokinase: folK (MARI_23660), MARI_23700.
Step 9: From the product of step 7: 6-(Hydroxymethyl)-7,8-dihydropterin => Dihydropteroate. 6-(Hydroxymethyl)-7,8-dihydropterin + 4-Aminobenzoate <=> Dihydropteroate + H2O (R03066, EC 2.5.1.15). Catalysed by dihydropteroate synthase: folP (MARI_33170).
Step 10: From the product of step 8: 6-Hydroxymethyl-7,8-dihydropterin diphosphate => Dihydropteroate. 6-Hydroxymethyl-7,8-dihydropterin diphosphate + 4-Aminobenzoate <=> Diphosphate + Dihydropteroate (R03067, EC 2.5.1.15). Catalysed by dihydropteroate synthase: folP.
Step 11: Dihydropteroate => Dihydrofolate. ATP + Dihydropteroate + L-Glutamate <=> ADP + Orthophosphate + Dihydrofolate (R02237, EC 6.3.2.12, 6.3.2.17). Catalysed by dihydrofolate synthase / folylpolyglutamate synthase: folC (MARI_12280).
Step 12: Dihydrofolate <=> Tetrahydrofolate. Tetrahydrofolate + NAD+ <=> Dihydrofolate + NADH + H+ (R00936, EC 1.5.1.3). Catalysed by dihydrofolate reductase: dhfrIII (MARI_21220). Alternatively: Tetrahydrofolate + NADP+ <=> Dihydrofolate + NADPH + H+ (R00939, EC 1.5.1.3). Catalysed by dihydrofolate reductase: dhfrIII.

Reaction sequence 8:
Step 1: D-Erythrose 4-phosphate <=> 4-Phospho-D-erythronate. D-Erythrose 4-phosphate + NAD+ + H2O <=> 4-Phospho-D-erythronate + NADH + H+ (R01825, EC 1.2.1.72). Catalysed by D-erythrose 4-phosphate dehydrogenase: epd (MARI_01120).
Step 2: 4-Phospho-D-erythronate <=> 2-Oxo-3-hydroxy-4-phosphobutanoate. 4-Phospho-D-erythronate + NAD+ <=> 2-Oxo-3-hydroxy-4-phosphobutanoate + NADH + H+ (R04210, EC 1.1.1.290). Catalysed by erythronate-4-phosphate dehydrogenase: pdxB (MARI_14640).
Step 3: 2-Oxo-3-hydroxy-4-phosphobutanoate <=> O-Phospho-4-hydroxy-L-threonine. O-Phospho-4-hydroxy-L-threonine + 2-Oxoglutarate <=> 2-Oxo-3-hydroxy-4-phosphobutanoate + L-Glutamate (R05085, EC 2.6.1.52). Catalysed by phosphoserine aminotransferase: serC (MARI_07900).
Step 4: O-Phospho-4-hydroxy-L-threonine => 2-Amino-3-oxo-4-phosphonooxybutyrate. O-Phospho-4-hydroxy-L-threonine + NAD+ <=> 2-Amino-3-oxo-4-phosphonooxybutyrate + NADH + H+ (R05681, EC 1.1.1.262). Catalysed by 4-hydroxythreonine-4-phosphate dehydrogenase: pdxA (MARI_31550).
Step 5: 2-Amino-3-oxo-4-phosphonooxybutyrate => 3-Amino-2-oxopropyl phosphate. 2-Amino-3-oxo-4-phosphonooxybutyrate <=> 3-Amino-2-oxopropyl phosphate + CO2 (R07406, EC 1.1.1.262). Catalysed by 4-hydroxythreonine-4-phosphate dehydrogenase: pdxA.
Step 6: 3-Amino-2-oxopropyl phosphate => Pyridoxine phosphate. 3-Amino-2-oxopropyl phosphate + 1-Deoxy-D-xylulose 5-phosphate <=> Pyridoxine phosphate + Orthophosphate + 2 H2O (R05838, EC 2.6.99.2). Catalysed by pyridoxine 5-phosphate synthase: pdxJ (MARI_19750).
Step 7: Pyridoxine phosphate => Pyridoxal phosphate. Pyridoxine phosphate + Oxygen <=> Hydrogen peroxide + Pyridoxal phosphate (R00278, EC 1.4.3.5). Catalysed by pyridoxamine 5'-phosphate oxidase: pdxH (MARI_26690).

Reaction sequence 9:
Step 1: UMP <=> UDP. ATP + UMP <=> ADP + UDP (R00158, EC 2.7.4.22). Catalysed by uridylate kinase: pyrH (MARI_05180).
Step 2: UDP <=> UTP. ATP + UDP <=> ADP + UTP (R00156, EC 2.7.4.6). Catalysed by nucleoside-diphosphate kinase: ndk (MARI_08750).
Step 3: UTP => CTP. ATP + UTP + Ammonia <=> ADP + Orthophosphate + CTP (R00571, EC 6.3.4.2). Catalysed by CTP synthase: pyrG (MARI_07040). Alternatively: ATP + UTP + L-Glutamine + H2O <=> ADP + Orthophosphate + CTP + L-Glutamate (R00573, EC 6.3.4.2). Catalysed by CTP synthase: pyrG.
Step 4: CTP <=> CDP. ATP + CDP <=> ADP + CTP (R00570, EC 2.7.4.6). Catalysed by nucleoside-diphosphate kinase: ndk.

Reaction sequence 10:
Step 1: L-Aspartate => Iminoaspartate. L-Aspartate + Oxygen <=> Iminoaspartate + Hydrogen peroxide (R00481, EC 1.4.3.16). Catalysed by L-aspartate oxidase: nadB (MARI_19880).
Step 2: Iminoaspartate => Quinolinate. Quinolinate + 2 H2O + Orthophosphate <=> Iminoaspartate + Glycerone phosphate (R04292, EC 2.5.1.72). Catalysed by quinolinate synthase: nadA (MARI_13950).
Step 3: Quinolinate => Nicotinate D-ribonucleotide. Nicotinate D-ribonucleotide + Diphosphate + CO2 <=> Quinolinate + 5-Phospho-alpha-D-ribose 1-diphosphate (R03348, EC 2.4.2.19). Catalysed by nicotinate-nucleotide pyrophosphorylase (carboxylating): nadC (MARI_07370).
Step 4: Nicotinate D-ribonucleotide => Deamino-NAD+. ATP + Nicotinate D-ribonucleotide <=> Diphosphate + Deamino-NAD+ (R03005, EC 2.7.7.18). Catalysed by nicotinate-nucleotide adenylyltransferase: nadD (MARI_21080).
Step 5: Deamino-NAD+ => NAD+. ATP + Deamino-NAD+ + L-Glutamine + H2O <=> AMP + Diphosphate + NAD+ + L-Glutamate (R00257, EC 6.3.5.1). Catalysed by NAD+ synthase (glutamine-hydrolysing): nadE (MARI_21850).

Reaction sequence 11:
Step 1: Pantothenate => D-4'-Phosphopantothenate. ATP + Pantothenate <=> ADP + D-4'-Phosphopantothenate (R03018, EC 2.7.1.33). Catalysed by type III pantothenate kinase: coaX (MARI_23360).
Step 2: D-4'-Phosphopantothenate => (R)-4'-Phosphopantothenoyl-L-cysteine. CTP + D-4'-Phosphopantothenate + L-Cysteine <=> CMP + Diphosphate + (R)-4'-Phosphopantothenoyl-L-cysteine (R04231, EC 6.3.2.5). Catalysed by phosphopantothenoylcysteine decarboxylase / phosphopantothenate---cysteine ligase: coaBC (MARI_30880).

This pathway is Biosynthesis of cofactors - Marinobacter sp. JH2.
KEGG pathway marj01240
Class: Pathway map
